blankName (saracardoso/Metabolic_Models): Transport reactions (part 21 of 21)
Organism: Homo sapiens
4034 reactions and 586 genes.

3918. Transport of Sphingomyelin (D18:1/18:0), Active (MAR11708), EC 3.6.3.44
   ATP [cytosol] + H2O [cytosol] + Sm (D18:1/18:0), Sphingomyelin [cytosol] => ADP [cytosol] + H+ [cytosol] + Pi [cytosol] + Sm (D18:1/18:0), Sphingomyelin [extracellular]
   Genes: ABCB1 or ABCC1

3919. Transport of Sphingomyelin (D18:1/18:1) (MAR11637)
   Sm (D18:1/18:1), Sphingomyelin [cytosol] => Sm (D18:1/18:1), Sphingomyelin [extracellular] Closed in the default model.

3920. Transport of Sphingomyelin (D18:1/18:1), Vescicular (MAR11711)
   Sm (D18:1/18:1), Sphingomyelin [extracellular] => Sm (D18:1/18:1), Sphingomyelin [cytosol]
   Evidence: PMID 11581500, 10856719

3921. Transport of Sphingomyelin (D18:1/18:1), Active (MAR11710), EC 3.6.3.44
   ATP [cytosol] + H2O [cytosol] + Sm (D18:1/18:1), Sphingomyelin [cytosol] => ADP [cytosol] + H+ [cytosol] + Pi [cytosol] + Sm (D18:1/18:1), Sphingomyelin [extracellular]
   Genes: ABCB1 or ABCC1

3922. Transport of Sphingomyelin (D18:1/20:0) (MAR11638)
   Sm (D18:1/20:0), Sphingomyelin [cytosol] => Sm (D18:1/20:0), Sphingomyelin [extracellular] Closed in the default model.

3923. Transport of Sphingomyelin (D18:1/20:0), Vescicular (MAR11713)
   Sm (D18:1/20:0), Sphingomyelin [extracellular] => Sm (D18:1/20:0), Sphingomyelin [cytosol]
   Evidence: PMID 11581500, 10856719

3924. Transport of Sphingomyelin (D18:1/20:0), Active (MAR11712), EC 3.6.3.44
   ATP [cytosol] + H2O [cytosol] + Sm (D18:1/20:0), Sphingomyelin [cytosol] => ADP [cytosol] + H+ [cytosol] + Pi [cytosol] + Sm (D18:1/20:0), Sphingomyelin [extracellular]
   Genes: ABCB1 or ABCC1

3925. Transport of Sphingomyelin (D18:1/20:1) (MAR11639)
   Sm (D18:1/20:1), Sphingomyelin [cytosol] => Sm (D18:1/20:1), Sphingomyelin [extracellular] Closed in the default model.

3926. Transport of Sphingomyelin (D18:1/20:1), Vescicular (MAR11715)
   Sm (D18:1/20:1), Sphingomyelin [extracellular] => Sm (D18:1/20:1), Sphingomyelin [cytosol]
   Evidence: PMID 11581500, 10856719

3927. Transport of Sphingomyelin (D18:1/20:1), Active (MAR11714), EC 3.6.3.44
   ATP [cytosol] + H2O [cytosol] + Sm (D18:1/20:1), Sphingomyelin [cytosol] => ADP [cytosol] + H+ [cytosol] + Pi [cytosol] + Sm (D18:1/20:1), Sphingomyelin [extracellular]
   Genes: ABCB1 or ABCC1

3928. Transport of Sphingomyelin (D18:1/21:0) (MAR11640)
   Sm (D18:1/21:0), Sphingomyelin [cytosol] => Sm (D18:1/21:0), Sphingomyelin [extracellular] Closed in the default model.

3929. Transport of Sphingomyelin (D18:1/21:0), Vescicular (MAR11717)
   Sm (D18:1/21:0), Sphingomyelin [extracellular] => Sm (D18:1/21:0), Sphingomyelin [cytosol]
   Evidence: PMID 11581500, 10856719

3930. Transport of Sphingomyelin (D18:1/21:0), Active (MAR11716), EC 3.6.3.44
   ATP [cytosol] + H2O [cytosol] + Sm (D18:1/21:0), Sphingomyelin [cytosol] => ADP [cytosol] + H+ [cytosol] + Pi [cytosol] + Sm (D18:1/21:0), Sphingomyelin [extracellular]
   Genes: ABCB1 or ABCC1

3931. Transport of Sphingomyelin (D18:1/22:0) (MAR11641)
   Sm (D18:1/22:0), Sphingomyelin [cytosol] => Sm (D18:1/22:0), Sphingomyelin [extracellular] Closed in the default model.

3932. Transport of Sphingomyelin (D18:1/22:0), Vescicular Transport (MAR11719)
   Sm (D18:1/22:0), Sphingomyelin [extracellular] => Sm (D18:1/22:0), Sphingomyelin [cytosol]
   Evidence: PMID 11581500, 10856719

3933. Transport of Sphingomyelin (D18:1/22:0), Active Transport (MAR11718), EC 3.6.3.44
   ATP [cytosol] + H2O [cytosol] + Sm (D18:1/22:0), Sphingomyelin [cytosol] => ADP [cytosol] + H+ [cytosol] + Pi [cytosol] + Sm (D18:1/22:0), Sphingomyelin [extracellular]
   Genes: ABCB1 or ABCC1

3934. Transport of Sphingomyelin (D18:1/22:1) (MAR11642), EC 2.3.1.13
   Sm (D18:1/22:1), Sphingomyelin [cytosol] => Sm (D18:1/22:1), Sphingomyelin [extracellular] Closed in the default model.

3935. Transport of Sphingomyelin (D18:1/22:1), Vescicular (MAR11721)
   Sm (D18:1/22:1), Sphingomyelin [extracellular] => Sm (D18:1/22:1), Sphingomyelin [cytosol]
   Evidence: PMID 11581500, 10856719

3936. Transport of Sphingomyelin (D18:1/22:1), Active (MAR11720), EC 3.6.3.44
   ATP [cytosol] + H2O [cytosol] + Sm (D18:1/22:1), Sphingomyelin [cytosol] => ADP [cytosol] + H+ [cytosol] + Pi [cytosol] + Sm (D18:1/22:1), Sphingomyelin [extracellular]
   Genes: ABCB1 or ABCC1

3937. Transport of Sphingomyelin (D18:1/23:0) (MAR11643)
   Sm (D18:1/23:0), Sphingomyelin [cytosol] => Sm (D18:1/23:0), Sphingomyelin [extracellular] Closed in the default model.

3938. Transport of Sphingomyelin (D18:1/23:0), Vescicular (MAR11723)
   Sm (D18:1/23:0), Sphingomyelin [extracellular] => Sm (D18:1/23:0), Sphingomyelin [cytosol]
   Evidence: PMID 11581500, 10856719

3939. Transport of Sphingomyelin (D18:1/23:0), Active (MAR11722), EC 3.6.3.44
   ATP [cytosol] + H2O [cytosol] + Sm (D18:1/23:0), Sphingomyelin [cytosol] => ADP [cytosol] + H+ [cytosol] + Pi [cytosol] + Sm (D18:1/23:0), Sphingomyelin [extracellular]
   Genes: ABCB1 or ABCC1

3940. Transport of Sphingomyelin (D18:0/24:0) (MAR11644)
   Sm (D18:0/24:0), Sphingomyelin [cytosol] => Sm (D18:0/24:0), Sphingomyelin [extracellular] Closed in the default model.

3941. Transport of Sphingomyelin (D18:0/24:0), Vescicular Transport (MAR11725)
   Sm (D18:0/24:0), Sphingomyelin [extracellular] => Sm (D18:0/24:0), Sphingomyelin [cytosol]
   Evidence: PMID 11581500, 10856719

3942. Transport of Sphingomyelin (D18:0/24:0), Active Transport (MAR11724), EC 3.6.3.44
   ATP [cytosol] + H2O [cytosol] + Sm (D18:0/24:0), Sphingomyelin [cytosol] => ADP [cytosol] + H+ [cytosol] + Pi [cytosol] + Sm (D18:0/24:0), Sphingomyelin [extracellular]
   Genes: ABCB1 or ABCC1

3943. Transport of Sphingomyelin (D18:0/25:0) (MAR11645)
   Sm (D18:0/25:0), Sphingomyelin [cytosol] => Sm (D18:0/25:0), Sphingomyelin [extracellular] Closed in the default model.

3944. Transport of Sphingomyelin (D18:0/25:0), Vescicular Transport (MAR11727)
   Sm (D18:0/25:0), Sphingomyelin [extracellular] => Sm (D18:0/25:0), Sphingomyelin [cytosol]
   Evidence: PMID 11581500, 10856719

3945. Transport of Sphingomyelin (D18:0/25:0), Active Transport (MAR11726), EC 3.6.3.44
   ATP [cytosol] + H2O [cytosol] + Sm (D18:0/25:0), Sphingomyelin [cytosol] => ADP [cytosol] + H+ [cytosol] + Pi [cytosol] + Sm (D18:0/25:0), Sphingomyelin [extracellular]
   Genes: ABCB1 or ABCC1

3946. Transport of 2-Hydroxy-Isocaproate, Extracellular, Uptake (MAR11728), EC 3.6.3.44
   2-Hydroxy-Isocaproate [extracellular] => 2-Hydroxy-Isocaproate [cytosol] Closed in the default model.

3947. Transport of 2-Hydroxy-Isocaproate, Extracellular, Secretion (MAR11729)
   2-Hydroxy-Isocaproate [cytosol] => 2-Hydroxy-Isocaproate [extracellular] Closed in the default model.

3948. Facilitated Diffusion via Aquaporin into Extracellular Space (MAR11775), EC 3.6.3.44
   methylamine [cytosol] <=> methylamine [extracellular]
   Genes: AQP8
   Evidence: PMID 15948717

3949. Transport via Proton Antiport (Ammonium Transporter Rh Type C Or Type B) into Extracellular Space (MAR11803)
   H+ [cytosol] + methylamine [extracellular] => H+ [extracellular] + methylamine [cytosol]
   Genes: RHBG or RHCG Closed in the default model.

3950. Uptake via Octn2 Transporter into Extracellular Space (MAR11808)
   Na+ [extracellular] + hexadecenoylcarnitine(9) [extracellular] => hexadecenoylcarnitine(9) [cytosol] + Na+ [cytosol]
   Genes: SLC1A5 or SLC22A5
   Evidence: PMID 9685390, 11306651

3951. Passive Diffusion into Extracellular Space (MAR11948)
   hexadecenoylcarnitine(9) [cytosol] => hexadecenoylcarnitine(9) [extracellular]
   Evidence: PMID 26037250 Closed in the default model.

3952. Transport As Vitamin D (MAR11815)
   calcitriol [extracellular] => calcitriol [cytosol]
   Genes: NPC1L1 or SCARB1 or CD36

3953. Assumed Passive Diffusion into Extracellular Space (MAR11964)
   calcitriol [cytosol] => calcitriol [extracellular] Closed in the default model.

3954. Transport of Apo B, Extracellular (MAR11986)
   apoB100 [cytosol] => apoB100 [extracellular] Closed in the default model.

3955. Transport of Apo B, Extracellular (MAR11988)
   apoB100 [extracellular] => apoB100 [cytosol] Closed in the default model.

3956. Transport of Apo C1, Extracellular (MAR11989)
   apoC1 [cytosol] => apoC1 [extracellular] Closed in the default model.

3957. Transport of Apo C1, Extracellular (MAR11991)
   apoC1 [extracellular] => apoC1 [cytosol] Closed in the default model.

3958. Transport of Apo C2, Extracellular (MAR11992)
   apoC2 [cytosol] => apoC2 [extracellular] Closed in the default model.

3959. Transport of Apo C2, Extracellular (MAR11994)
   apoC2 [extracellular] => apoC2 [cytosol] Closed in the default model.

3960. Transport of Apo C3, Extracellular (MAR11995)
   apoC3 [cytosol] => apoC3 [extracellular] Closed in the default model.

3961. Transport of Apo C3, Extracellular (MAR11997)
   apoC3 [extracellular] => apoC3 [cytosol] Closed in the default model.

3962. Transport of Apo E, Extracellular (MAR11998)
   apoE [cytosol] => apoE [extracellular] Closed in the default model.

3963. Transport of Apo E, Extracellular (MAR12000)
   apoE [extracellular] => apoE [cytosol] Closed in the default model.

3964. 12-Dehydrocholic acid ABC bile acid transporter (MAR12142)
   ATP [cytosol] + H2O [cytosol] + 12-Dehydrocholic acid; 12-Oxodeoxycholic acid; 12oxo-3alpha,7alpha-Dihydroxy-5beta-cholan-24-oic acid [cytosol] => ADP [cytosol] + H+ [cytosol] + Pi [cytosol] + 12-Dehydrocholic acid; 12-Oxodeoxycholic acid; 12oxo-3alpha,7alpha-Dihydroxy-5beta-cholan-24-oic acid [extracellular]
   Genes: ABCC2 or ABCB11 or ABCC3 or ABCC4
   Evidence: PMID 25210150, 26579438, 23506869 Closed in the default model.

3965. 12-Dehydrocholic acid transport via bicarbonate countertransport (MAR12143)
   HCO3- [cytosol] + 12-Dehydrocholic acid; 12-Oxodeoxycholic acid; 12oxo-3alpha,7alpha-Dihydroxy-5beta-cholan-24-oic acid [extracellular] => HCO3- [extracellular] + 12-Dehydrocholic acid; 12-Oxodeoxycholic acid; 12oxo-3alpha,7alpha-Dihydroxy-5beta-cholan-24-oic acid [cytosol]
   Genes: SLCO1B3 or SLCO1B1 or SLC51A or SLC51B
   Evidence: PMID 25210150, 26579438 Closed in the default model.

3966. 12-Dehydrocholic acid transport via sodium cotransport (MAR12144)
   2 Na+ [extracellular] + 12-Dehydrocholic acid; 12-Oxodeoxycholic acid; 12oxo-3alpha,7alpha-Dihydroxy-5beta-cholan-24-oic acid [extracellular] => 2 Na+ [cytosol] + 12-Dehydrocholic acid; 12-Oxodeoxycholic acid; 12oxo-3alpha,7alpha-Dihydroxy-5beta-cholan-24-oic acid [cytosol]
   Genes: SLC10A1 or SLC10A2
   Evidence: PMID 25210150, 26579438 Closed in the default model.

3967. 3-Dehydrochenodeoxycholic acid ABC bile acid transporter (MAR12147)
   ATP [cytosol] + H2O [cytosol] + 3-Dehydrochenodeoxychollyc acid; 7oxo-3alpha-hydroxy-5beta-cholan-24-oic acid [cytosol] => ADP [cytosol] + H+ [cytosol] + Pi [cytosol] + 3-Dehydrochenodeoxychollyc acid; 7oxo-3alpha-hydroxy-5beta-cholan-24-oic acid [extracellular]
   Genes: ABCC2 or ABCB11 or ABCC3 or ABCC4
   Evidence: PMID 25210150, 26579438, 23506869 Closed in the default model.

3968. 3-Dehydrochenodeoxycholic acid transport via bicarbonate countertransport (MAR12148)
   HCO3- [cytosol] + 3-Dehydrochenodeoxychollyc acid; 7oxo-3alpha-hydroxy-5beta-cholan-24-oic acid [extracellular] => HCO3- [extracellular] + 3-Dehydrochenodeoxychollyc acid; 7oxo-3alpha-hydroxy-5beta-cholan-24-oic acid [cytosol]
   Genes: SLCO1B3 or SLCO1B1 or SLC51A or SLC51B
   Evidence: PMID 25210150, 26579438 Closed in the default model.

3969. 3-Dehydrochenodeoxycholic acid transport via sodium cotransport (MAR12149)
   2 Na+ [extracellular] + 3-Dehydrochenodeoxychollyc acid; 7oxo-3alpha-hydroxy-5beta-cholan-24-oic acid [extracellular] => 2 Na+ [cytosol] + 3-Dehydrochenodeoxychollyc acid; 7oxo-3alpha-hydroxy-5beta-cholan-24-oic acid [cytosol]
   Genes: SLC10A1 or SLC10A2
   Evidence: PMID 25210150, 26579438 Closed in the default model.

3970. 3-Dehydrocholic acid  ABC bile acid transporter (MAR12150)
   ATP [cytosol] + H2O [cytosol] + 3-Dehydrocholic acid; 3oxo-7alpha,12alpha-Dihydroxy-5beta-cholan-24-oic acid [cytosol] => ADP [cytosol] + H+ [cytosol] + Pi [cytosol] + 3-Dehydrocholic acid; 3oxo-7alpha,12alpha-Dihydroxy-5beta-cholan-24-oic acid [extracellular]
   Genes: ABCC2 or ABCB11 or ABCC3 or ABCC4
   Evidence: PMID 25210150, 26579438, 23506869 Closed in the default model.

3971. 3-Dehydrocholic acid  transport via bicarbonate countertransport (MAR12151)
   HCO3- [cytosol] + 3-Dehydrocholic acid; 3oxo-7alpha,12alpha-Dihydroxy-5beta-cholan-24-oic acid [extracellular] => HCO3- [extracellular] + 3-Dehydrocholic acid; 3oxo-7alpha,12alpha-Dihydroxy-5beta-cholan-24-oic acid [cytosol]
   Genes: SLCO1B3 or SLCO1B1 or SLC51A or SLC51B
   Evidence: PMID 25210150, 26579438 Closed in the default model.

3972. 3-Dehydrocholic acid  transport via sodium cotransport (MAR12152)
   2 Na+ [extracellular] + 3-Dehydrocholic acid; 3oxo-7alpha,12alpha-Dihydroxy-5beta-cholan-24-oic acid [extracellular] => 2 Na+ [cytosol] + 3-Dehydrocholic acid; 3oxo-7alpha,12alpha-Dihydroxy-5beta-cholan-24-oic acid [cytosol]
   Genes: SLC10A1 or SLC10A2
   Evidence: PMID 25210150, 26579438 Closed in the default model.

3973. 3-dehydro-deoxycholic acid ABC bile acid transporter (MAR12153)
   ATP [cytosol] + H2O [cytosol] + 3-dehydro-Deoxycholate [cytosol] => ADP [cytosol] + H+ [cytosol] + Pi [cytosol] + 3-dehydro-Deoxycholate [extracellular]
   Genes: ABCC2 or ABCB11 or ABCC3
   Evidence: PMID 25210150, 26579438 Closed in the default model.

3974. 3-dehydro-deoxycholic acid transport via bicarbonate countertransport (MAR12155)
   HCO3- [cytosol] + 3-dehydro-Deoxycholate [extracellular] => HCO3- [extracellular] + 3-dehydro-Deoxycholate [cytosol]
   Genes: SLCO1B3 or SLCO1B1 or SLC51A or SLC51B
   Evidence: PMID 25210150, 26579438 Closed in the default model.

3975. 3-dehydro-deoxycholic acid transport via sodium cotransport (MAR12156)
   2 Na+ [extracellular] + 3-dehydro-Deoxycholate [extracellular] => 2 Na+ [cytosol] + 3-dehydro-Deoxycholate [cytosol]
   Genes: SLC10A1 or SLC10A2
   Evidence: PMID 25210150, 26579438 Closed in the default model.

3976. 3-dehydro-lithocholic acid ABC bile acid transporter (MAR12157)
   ATP [cytosol] + H2O [cytosol] + 3-dehydro-Lithocholate [cytosol] => ADP [cytosol] + H+ [cytosol] + Pi [cytosol] + 3-dehydro-Lithocholate [extracellular]
   Genes: ABCC2 or ABCB11 or ABCC3
   Evidence: PMID 25210150, 26579438 Closed in the default model.

3977. 3-dehydro-lithocholic acid transport via bicarbonate countertransport (MAR12159)
   HCO3- [cytosol] + 3-dehydro-Lithocholate [extracellular] => HCO3- [extracellular] + 3-dehydro-Lithocholate [cytosol]
   Genes: SLCO1B3 or SLCO1B1 or SLC51A or SLC51B
   Evidence: PMID 25210150, 26579438 Closed in the default model.

3978. 3-dehydro-lithocholic acid transport via sodium cotransport (MAR12160)
   2 Na+ [extracellular] + 3-dehydro-Lithocholate [extracellular] => 2 Na+ [cytosol] + 3-dehydro-Lithocholate [cytosol]
   Genes: SLC10A1 or SLC10A2
   Evidence: PMID 25210150, 26579438 Closed in the default model.

3979. 7-Dehydrochenodeoxycholic acid ABC bile acid transporter (MAR12161)
   ATP [cytosol] + H2O [cytosol] + 7-Dehydrochenodeoxycholic acid; 7oxo-3alpha-hydroxy-5beta-cholan-24-oic acid [cytosol] => ADP [cytosol] + H+ [cytosol] + Pi [cytosol] + 7-Dehydrochenodeoxycholic acid; 7oxo-3alpha-hydroxy-5beta-cholan-24-oic acid [extracellular]
   Genes: ABCC2 or ABCB11 or ABCC3 or ABCC4
   Evidence: PMID 25210150, 26579438, 23506869 Closed in the default model.

3980. 7-Dehydrochenodeoxycholic acid transport via bicarbonate countertransport (MAR12162)
   HCO3- [cytosol] + 7-Dehydrochenodeoxycholic acid; 7oxo-3alpha-hydroxy-5beta-cholan-24-oic acid [extracellular] => HCO3- [extracellular] + 7-Dehydrochenodeoxycholic acid; 7oxo-3alpha-hydroxy-5beta-cholan-24-oic acid [cytosol]
   Genes: SLCO1B3 or SLCO1B1 or SLC51A or SLC51B
   Evidence: PMID 25210150, 26579438 Closed in the default model.

3981. 7-Dehydrochenodeoxycholic acid transport via sodium cotransport (MAR12163)
   2 Na+ [extracellular] + 7-Dehydrochenodeoxycholic acid; 7oxo-3alpha-hydroxy-5beta-cholan-24-oic acid [extracellular] => 2 Na+ [cytosol] + 7-Dehydrochenodeoxycholic acid; 7oxo-3alpha-hydroxy-5beta-cholan-24-oic acid [cytosol]
   Genes: SLC10A1 or SLC10A2
   Evidence: PMID 25210150, 26579438 Closed in the default model.

3982. 7-Dehydrocholic acid ABC bile acid transporter (MAR12164)
   ATP [cytosol] + H2O [cytosol] + 7-Dehydrocholic acid; 7-Oxodeoxycholic acid; 7oxo-3alpha,12alpha-Dihydroxy-5beta-cholan-24-oic acid [cytosol] => ADP [cytosol] + H+ [cytosol] + Pi [cytosol] + 7-Dehydrocholic acid; 7-Oxodeoxycholic acid; 7oxo-3alpha,12alpha-Dihydroxy-5beta-cholan-24-oic acid [extracellular]
   Genes: ABCC2 or ABCB11 or ABCC3 or ABCC4
   Evidence: PMID 25210150, 26579438, 23506869 Closed in the default model.

3983. 7-Dehydrocholic acid transport via bicarbonate countertransport (MAR12165)
   HCO3- [cytosol] + 7-Dehydrocholic acid; 7-Oxodeoxycholic acid; 7oxo-3alpha,12alpha-Dihydroxy-5beta-cholan-24-oic acid [extracellular] => HCO3- [extracellular] + 7-Dehydrocholic acid; 7-Oxodeoxycholic acid; 7oxo-3alpha,12alpha-Dihydroxy-5beta-cholan-24-oic acid [cytosol]
   Genes: SLCO1B3 or SLCO1B1 or SLC51A or SLC51B
   Evidence: PMID 25210150, 26579438 Closed in the default model.

3984. 7-Dehydrocholic acid transport via sodium cotransport (MAR12166)
   2 Na+ [extracellular] + 7-Dehydrocholic acid; 7-Oxodeoxycholic acid; 7oxo-3alpha,12alpha-Dihydroxy-5beta-cholan-24-oic acid [extracellular] => 2 Na+ [cytosol] + 7-Dehydrocholic acid; 7-Oxodeoxycholic acid; 7oxo-3alpha,12alpha-Dihydroxy-5beta-cholan-24-oic acid [cytosol]
   Genes: SLC10A1 or SLC10A2
   Evidence: PMID 25210150, 26579438 Closed in the default model.

3985. Cholic acid 3-sulfate ABC bile acid transporter (MAR12171)
   ATP [cytosol] + H2O [cytosol] + Cholic acid 3-sulfate [cytosol] => ADP [cytosol] + H+ [cytosol] + Pi [cytosol] + Cholic acid 3-sulfate [extracellular]
   Genes: ABCC2 or ABCC3 or ABCG2 or ABCC4
   Evidence: PMID 19131563, 25210150 Closed in the default model.

3986. Cholic acid 3-sulfate transport via bicarbonate countertransport (MAR12172)
   HCO3- [cytosol] + Cholic acid 3-sulfate [extracellular] => HCO3- [extracellular] + Cholic acid 3-sulfate [cytosol]
   Genes: SLCO1B3 or SLCO1B1
   Evidence: PMID 19131563 Closed in the default model.

3987. Coprostanol ABC bile acid transporter (MAR12184)
   ATP [cytosol] + H2O [cytosol] + Coprostanol [cytosol] => ADP [cytosol] + H+ [cytosol] + Pi [cytosol] + Coprostanol [extracellular]
   Genes: ABCC2 or ABCB11 or ABCC3 or ABCC4
   Evidence: PMID 25210150, 26579438, 23506869 Closed in the default model.

3988. Coprostanol transport via bicarbonate countertransport (MAR12185)
   HCO3- [cytosol] + Coprostanol [extracellular] => HCO3- [extracellular] + Coprostanol [cytosol]
   Genes: SLCO1B3 or SLCO1B1 or SLC51A or SLC51B
   Evidence: PMID 25210150, 26579438 Closed in the default model.

3989. Coprostanol transport via sodium cotransport (MAR12186)
   2 Na+ [extracellular] + Coprostanol [extracellular] => 2 Na+ [cytosol] + Coprostanol [cytosol]
   Genes: SLC10A1 or SLC10A2
   Evidence: PMID 25210150, 26579438 Closed in the default model.

3990. Deoxycholic acid 3-sulfate ABC bile acid transporter (MAR12195)
   ATP [cytosol] + H2O [cytosol] + Deoxycholic acid 3-sulfate [cytosol] => ADP [cytosol] + H+ [cytosol] + Pi [cytosol] + Deoxycholic acid 3-sulfate [extracellular]
   Genes: ABCC2 or ABCC3 or ABCG2 or ABCC4
   Evidence: PMID 19131563, 25210150 Closed in the default model.

3991. Deoxycholic acid 3-sulfate transport via bicarbonate countertransport (MAR12196)
   HCO3- [cytosol] + Deoxycholic acid 3-sulfate [extracellular] => HCO3- [extracellular] + Deoxycholic acid 3-sulfate [cytosol]
   Genes: SLCO1B3 or SLCO1B1
   Evidence: PMID 19131563 Closed in the default model.

3992. Glycocholic acid 3-sulfate ABC bile acid transporter (MAR12234)
   ATP [cytosol] + H2O [cytosol] + Glycocholic acid 3-sulfate [cytosol] => ADP [cytosol] + H+ [cytosol] + Pi [cytosol] + Glycocholic acid 3-sulfate [extracellular]
   Genes: ABCC2 or ABCC3 or ABCG2 or ABCC4
   Evidence: PMID 19131563, 25210150 Closed in the default model.

3993. Glycocholic acid 3-sulfate transport via bicarbonate countertransport (MAR12235)
   HCO3- [cytosol] + Glycocholic acid 3-sulfate [extracellular] => HCO3- [extracellular] + Glycocholic acid 3-sulfate [cytosol]
   Genes: SLCO1B3 or SLCO1B1
   Evidence: PMID 19131563 Closed in the default model.

3994. Glycochenodeoxycholic acid 3-sulfate ABC bile acid transporter (MAR12237)
   ATP [cytosol] + H2O [cytosol] + Glycochenodeoxycholic acid 3-sulfate [cytosol] => ADP [cytosol] + H+ [cytosol] + Pi [cytosol] + Glycochenodeoxycholic acid 3-sulfate [extracellular]
   Genes: ABCC2 or ABCC3 or ABCG2 or ABCC4
   Evidence: PMID 19131563, 25210150 Closed in the default model.

3995. Glycochenodeoxycholic acid 3-sulfate via bicarbonate countertransport (MAR12238)
   HCO3- [cytosol] + Glycochenodeoxycholic acid 3-sulfate [extracellular] => HCO3- [extracellular] + Glycochenodeoxycholic acid 3-sulfate [cytosol]
   Genes: SLCO1B3 or SLCO1B1
   Evidence: PMID 19131563 Closed in the default model.

3996. Glycodeoxycholic acid 3-sulfate ABC bile acid transporter (MAR12240)
   ATP [cytosol] + H2O [cytosol] + Glycodeoxycholic acid 3-sulfate [cytosol] => ADP [cytosol] + H+ [cytosol] + Pi [cytosol] + Glycodeoxycholic acid 3-sulfate [extracellular]
   Genes: ABCC2 or ABCC3 or ABCG2 or ABCC4
   Evidence: PMID 19131563, 25210150 Closed in the default model.

3997. Glycodeoxycholic acid 3-sulfate via bicarbonate countertransport (MAR12241)
   HCO3- [cytosol] + Glycodeoxycholic acid 3-sulfate [extracellular] => HCO3- [extracellular] + Glycodeoxycholic acid 3-sulfate [cytosol]
   Genes: SLCO1B3 or SLCO1B1
   Evidence: PMID 19131563 Closed in the default model.

3998. Glycoursodeoxycholic acid 3-sulfate ABC bile acid transporter (MAR12243)
   ATP [cytosol] + H2O [cytosol] + Glycoursodeoxycholic acid 3-sulfate [cytosol] => ADP [cytosol] + H+ [cytosol] + Pi [cytosol] + Glycoursodeoxycholic acid 3-sulfate [extracellular]
   Genes: ABCC2 or ABCC3 or ABCG2 or ABCC4
   Evidence: PMID 19131563, 25210150 Closed in the default model.

3999. Glycoursodeoxycholic acid 3-sulfate via bicarbonate countertransport (MAR12244)
   HCO3- [cytosol] + Glycoursodeoxycholic acid 3-sulfate [extracellular] => HCO3- [extracellular] + Glycoursodeoxycholic acid 3-sulfate [cytosol]
   Genes: SLCO1B3 or SLCO1B1
   Evidence: PMID 19131563 Closed in the default model.

4000. hyocholic acid ABC bile acid transporter (MAR12262)
   ATP [cytosol] + H2O [cytosol] + Hyocholic acid; gamma-Muricholate [cytosol] => ADP [cytosol] + H+ [cytosol] + Pi [cytosol] + Hyocholic acid; gamma-Muricholate [extracellular]
   Genes: ABCC2 or ABCB11 or ABCC3
   Evidence: PMID 25210150, 26579438 Closed in the default model.

4001. hyocholic acid transport via bicarbonate countertransport (MAR12263)
   HCO3- [cytosol] + Hyocholic acid; gamma-Muricholate [extracellular] => HCO3- [extracellular] + Hyocholic acid; gamma-Muricholate [cytosol]
   Genes: SLCO1B3 or SLCO1B1 or SLC51A or SLC51B
   Evidence: PMID 25210150, 26579438 Closed in the default model.

4002. Bile salt transport (hyocholic acid) (MAR12265)
   Hyocholic acid; gamma-Muricholate [cytosol] => Hyocholic acid; gamma-Muricholate [endoplasmic reticulum]
   Evidence: PMID 15975683 Closed in the default model.

4003. hyocholic acid transport via sodium cotransport (MAR12264)
   2 Na+ [extracellular] + Hyocholic acid; gamma-Muricholate [extracellular] => 2 Na+ [cytosol] + Hyocholic acid; gamma-Muricholate [cytosol]
   Genes: SLC10A1 or SLC10A2
   Evidence: PMID 25210150, 26579438 Closed in the default model.

4004. Isochenodeoxycholic acid ABC bile acid transporter (MAR12266)
   ATP [cytosol] + H2O [cytosol] + Isochenodeoxycholic acid; 3beta,7alpha-Dihydroxy-5beta-cholanic acid [cytosol] => ADP [cytosol] + H+ [cytosol] + Pi [cytosol] + Isochenodeoxycholic acid; 3beta,7alpha-Dihydroxy-5beta-cholanic acid [extracellular]
   Genes: ABCC2 or ABCB11 or ABCC3 or ABCC4
   Evidence: PMID 25210150, 26579438, 23506869 Closed in the default model.

4005. Isochenodeoxycholic acid transport via bicarbonate countertransport (MAR12267)
   HCO3- [cytosol] + Isochenodeoxycholic acid; 3beta,7alpha-Dihydroxy-5beta-cholanic acid [extracellular] => HCO3- [extracellular] + Isochenodeoxycholic acid; 3beta,7alpha-Dihydroxy-5beta-cholanic acid [cytosol]
   Genes: SLCO1B3 or SLCO1B1 or SLC51A or SLC51B
   Evidence: PMID 25210150, 26579438 Closed in the default model.

4006. Isochenodeoxycholic acid transport via sodium cotransport (MAR12268)
   2 Na+ [extracellular] + Isochenodeoxycholic acid; 3beta,7alpha-Dihydroxy-5beta-cholanic acid [extracellular] => 2 Na+ [cytosol] + Isochenodeoxycholic acid; 3beta,7alpha-Dihydroxy-5beta-cholanic acid [cytosol]
   Genes: SLC10A1 or SLC10A2
   Evidence: PMID 25210150, 26579438 Closed in the default model.

4007. Isocholic acid ABC bile acid transporter (MAR12269)
   ATP [cytosol] + H2O [cytosol] + Isochenodeoxycholic acid; 3beta,7alpha,12alpha-Trihydroxy-5beta-cholanic acid [cytosol] => ADP [cytosol] + H+ [cytosol] + Pi [cytosol] + Isochenodeoxycholic acid; 3beta,7alpha,12alpha-Trihydroxy-5beta-cholanic acid [extracellular]
   Genes: ABCC2 or ABCB11 or ABCC3 or ABCC4
   Evidence: PMID 25210150, 26579438, 23506869 Closed in the default model.

4008. Isocholic acid transport via bicarbonate countertransport (MAR12270)
   HCO3- [cytosol] + Isochenodeoxycholic acid; 3beta,7alpha,12alpha-Trihydroxy-5beta-cholanic acid [extracellular] => HCO3- [extracellular] + Isochenodeoxycholic acid; 3beta,7alpha,12alpha-Trihydroxy-5beta-cholanic acid [cytosol]
   Genes: SLCO1B3 or SLCO1B1 or SLC51A or SLC51B
   Evidence: PMID 25210150, 26579438 Closed in the default model.

4009. Isocholic acid transport via sodium cotransport (MAR12271)
   2 Na+ [extracellular] + Isochenodeoxycholic acid; 3beta,7alpha,12alpha-Trihydroxy-5beta-cholanic acid [extracellular] => 2 Na+ [cytosol] + Isochenodeoxycholic acid; 3beta,7alpha,12alpha-Trihydroxy-5beta-cholanic acid [cytosol]
   Genes: SLC10A1 or SLC10A2
   Evidence: PMID 25210150, 26579438 Closed in the default model.

4010. Lithocholic acid 3-sulfate ABC bile acid transporter (MAR12280)
   ATP [cytosol] + H2O [cytosol] + Lithocholic acid 3-sulfate [cytosol] => ADP [cytosol] + H+ [cytosol] + Pi [cytosol] + Lithocholic acid 3-sulfate [extracellular]
   Genes: ABCC2 or ABCC3 or ABCG2 or ABCC4
   Evidence: PMID 19131563, 25210150 Closed in the default model.

4011. Lithocholic acid 3-sulfate transport via bicarbonate countertransport (MAR12281)
   HCO3- [cytosol] + Lithocholic acid 3-sulfate [extracellular] => HCO3- [extracellular] + Lithocholic acid 3-sulfate [cytosol]
   Genes: SLCO1B3 or SLCO1B1
   Evidence: PMID 19131563 Closed in the default model.

4012. Taurocholic acid 3-sulfate ABC bile acid transporter (MAR12284)
   ATP [cytosol] + H2O [cytosol] + Taurocholic acid 3-sulfate [cytosol] => ADP [cytosol] + H+ [cytosol] + Pi [cytosol] + Taurocholic acid 3-sulfate [extracellular]
   Genes: ABCC2 or ABCC3 or ABCG2 or ABCC4
   Evidence: PMID 19131563, 25210150 Closed in the default model.

4013. Taurocholic acid 3-sulfate transport via bicarbonate countertransport (MAR12285)
   HCO3- [cytosol] + Taurocholic acid 3-sulfate [extracellular] => HCO3- [extracellular] + Taurocholic acid 3-sulfate [cytosol]
   Genes: SLCO1B3 or SLCO1B1
   Evidence: PMID 19131563 Closed in the default model.

4014. Taurochenodeoxycholic acid 3-sulfate ABC bile acid transporter (MAR12287)
   ATP [cytosol] + H2O [cytosol] + Taurochenodeoxycholic acid 3-sulfate [cytosol] => ADP [cytosol] + H+ [cytosol] + Pi [cytosol] + Taurochenodeoxycholic acid 3-sulfate [extracellular]
   Genes: ABCC2 or ABCC3 or ABCG2 or ABCC4
   Evidence: PMID 19131563, 25210150 Closed in the default model.

4015. Taurochenodeoxycholic acid 3-sulfate transport via bicarbonate countertransport (MAR12288)
   HCO3- [cytosol] + Taurochenodeoxycholic acid 3-sulfate [extracellular] => HCO3- [extracellular] + Taurochenodeoxycholic acid 3-sulfate [cytosol]
   Genes: SLCO1B3 or SLCO1B1
   Evidence: PMID 19131563 Closed in the default model.

4016. Taurodeoxycholic acid 3-sulfate ABC bile acid transporter (MAR12291)
   ATP [cytosol] + H2O [cytosol] + Taurodeoxycholic acid 3-sulfate [cytosol] => ADP [cytosol] + H+ [cytosol] + Pi [cytosol] + Taurodeoxycholic acid 3-sulfate [extracellular]
   Genes: ABCC2 or ABCC3 or ABCG2 or ABCC4
   Evidence: PMID 19131563, 25210150 Closed in the default model.

4017. Taurodeoxycholic acid 3-sulfate transport via bicarbonate countertransport (MAR12292)
   HCO3- [cytosol] + Taurodeoxycholic acid 3-sulfate [extracellular] => HCO3- [extracellular] + Taurodeoxycholic acid 3-sulfate [cytosol]
   Genes: SLCO1B3 or SLCO1B1
   Evidence: PMID 19131563 Closed in the default model.

4018. taurohyocholic acid ABC bile acid transporter (MAR12294)
   ATP [cytosol] + H2O [cytosol] + Taurohyocholic acid; N-(3alpha,6alpha,7alpha-Trihydroxy-5beta-cholan-24-oyl)taurine [cytosol] => ADP [cytosol] + H+ [cytosol] + Pi [cytosol] + Taurohyocholic acid; N-(3alpha,6alpha,7alpha-Trihydroxy-5beta-cholan-24-oyl)taurine [extracellular]
   Genes: ABCC2 or ABCB11 or ABCC3
   Evidence: PMID 25210150, 26579438 Closed in the default model.

4019. taurohyocholic acid transport via bicarbonate countertransport (MAR12295)
   HCO3- [cytosol] + Taurohyocholic acid; N-(3alpha,6alpha,7alpha-Trihydroxy-5beta-cholan-24-oyl)taurine [extracellular] => HCO3- [extracellular] + Taurohyocholic acid; N-(3alpha,6alpha,7alpha-Trihydroxy-5beta-cholan-24-oyl)taurine [cytosol]
   Genes: SLCO1B3 or SLCO1B1 or SLC51A or SLC51B
   Evidence: PMID 25210150, 26579438 Closed in the default model.

4020. taurohyocholic acid transport via sodium cotransport (MAR12296)
   2 Na+ [extracellular] + Taurohyocholic acid; N-(3alpha,6alpha,7alpha-Trihydroxy-5beta-cholan-24-oyl)taurine [extracellular] => 2 Na+ [cytosol] + Taurohyocholic acid; N-(3alpha,6alpha,7alpha-Trihydroxy-5beta-cholan-24-oyl)taurine [cytosol]
   Genes: SLC10A1 or SLC10A2
   Evidence: PMID 25210150, 26579438 Closed in the default model.

4021. Tauroursodeoxycholic acid 3-sulfate ABC bile acid transporter (MAR12297)
   ATP [cytosol] + H2O [cytosol] + Tauroursodeoxycholic acid 3-sulfate [cytosol] => ADP [cytosol] + H+ [cytosol] + Pi [cytosol] + Tauroursodeoxycholic acid 3-sulfate [extracellular]
   Genes: ABCC2 or ABCC3 or ABCG2 or ABCC4
   Evidence: PMID 19131563, 25210150 Closed in the default model.

4022. Tauroursodeoxycholic acid 3-sulfate transport via bicarbonate countertransport (MAR12298)
   HCO3- [cytosol] + Tauroursodeoxycholic acid 3-sulfate [extracellular] => HCO3- [extracellular] + Tauroursodeoxycholic acid 3-sulfate [cytosol]
   Genes: SLCO1B3 or SLCO1B1
   Evidence: PMID 19131563 Closed in the default model.

4023. Ursocholic acid ABC bile acid transporter (MAR12300)
   ATP [cytosol] + H2O [cytosol] + Ursocholic acid; 3alpha,7beta,12alpha-Trihydroxy-5beta-cholan-24-oic acid; 3alpha,7beta,12alpha-Trihydroxy-5beta-cholanic acid; 7beta-Hydroxyisocholic acid; 7-Epicholic acid [cytosol] => ADP [cytosol] + H+ [cytosol] + Pi [cytosol] + Ursocholic acid; 3alpha,7beta,12alpha-Trihydroxy-5beta-cholan-24-oic acid; 3alpha,7beta,12alpha-Trihydroxy-5beta-cholanic acid; 7beta-Hydroxyisocholic acid; 7-Epicholic acid [extracellular]
   Genes: ABCC2 or ABCB11 or ABCC3 or ABCC4
   Evidence: PMID 25210150, 26579438, 23506869 Closed in the default model.

4024. Ursocholic acid transport via bicarbonate countertransport (MAR12301)
   HCO3- [cytosol] + Ursocholic acid; 3alpha,7beta,12alpha-Trihydroxy-5beta-cholan-24-oic acid; 3alpha,7beta,12alpha-Trihydroxy-5beta-cholanic acid; 7beta-Hydroxyisocholic acid; 7-Epicholic acid [extracellular] => HCO3- [extracellular] + Ursocholic acid; 3alpha,7beta,12alpha-Trihydroxy-5beta-cholan-24-oic acid; 3alpha,7beta,12alpha-Trihydroxy-5beta-cholanic acid; 7beta-Hydroxyisocholic acid; 7-Epicholic acid [cytosol]
   Genes: SLCO1B3 or SLCO1B1 or SLC51A or SLC51B
   Evidence: PMID 25210150, 26579438 Closed in the default model.

4025. Ursocholic acid transport via sodium cotransport (MAR12302)
   2 Na+ [extracellular] + Ursocholic acid; 3alpha,7beta,12alpha-Trihydroxy-5beta-cholan-24-oic acid; 3alpha,7beta,12alpha-Trihydroxy-5beta-cholanic acid; 7beta-Hydroxyisocholic acid; 7-Epicholic acid [extracellular] => 2 Na+ [cytosol] + Ursocholic acid; 3alpha,7beta,12alpha-Trihydroxy-5beta-cholan-24-oic acid; 3alpha,7beta,12alpha-Trihydroxy-5beta-cholanic acid; 7beta-Hydroxyisocholic acid; 7-Epicholic acid [cytosol]
   Genes: SLC10A1 or SLC10A2
   Evidence: PMID 25210150, 26579438 Closed in the default model.

4026. MAR10082
   ATP [cytosol] + H2O [cytosol] + omega-muricholic acid [cytosol] => ADP [cytosol] + H+ [cytosol] + Pi [cytosol] + omega-muricholic acid [extracellular]
   Genes: ABCB11 or ABCC3
   Evidence: PMID 17404808, 19498215 Closed in the default model.

4027. MAR10118
   2 Na+ [extracellular] + omega-muricholic acid [extracellular] => 2 Na+ [cytosol] + omega-muricholic acid [cytosol]
   Genes: SLC10A1
   Evidence: PMID 17404808, 19498215 Closed in the default model.

4028. MAR10103
   ATP [cytosol] + H2O [cytosol] + hyocholic acid [cytosol] => ADP [cytosol] + H+ [cytosol] + Pi [cytosol] + hyocholic acid [extracellular]
   Genes: ABCB11 or ABCC3
   Evidence: PMID 17404808, 19498215 Closed in the default model.

4029. MAR10119
   2 Na+ [extracellular] + hyocholic acid [extracellular] => 2 Na+ [cytosol] + hyocholic acid [cytosol]
   Genes: SLC10A1
   Evidence: PMID 17404808, 19498215 Closed in the default model.

4030. MAR10110
   ATP [cytosol] + H2O [cytosol] + dehydrocholic acid [cytosol] => ADP [cytosol] + H+ [cytosol] + Pi [cytosol] + dehydrocholic acid [extracellular]
   Genes: ABCB11 or ABCC3
   Evidence: PMID 17404808, 19498215 Closed in the default model.

4031. MAR10120
   2 Na+ [extracellular] + dehydrocholic acid [extracellular] => 2 Na+ [cytosol] + dehydrocholic acid [cytosol]
   Genes: SLC10A1
   Evidence: PMID 17404808, 19498215 Closed in the default model.

4032. MAR10125
   ATP [cytosol] + H2O [cytosol] + tauro-hyodeoxycholic acid [cytosol] => ADP [cytosol] + H+ [cytosol] + Pi [cytosol] + tauro-hyodeoxycholic acid [extracellular]
   Genes: ABCB11 or ABCC3
   Evidence: PMID 17404808, 19498215 Closed in the default model.

4033. MAR10127
   2 Na+ [extracellular] + tauro-hyodeoxycholic acid [extracellular] => 2 Na+ [cytosol] + tauro-hyodeoxycholic acid [cytosol]
   Genes: SLC10A1
   Evidence: PMID 17404808, 19498215 Closed in the default model.

Boundary reactions, extracellular, both ways: lathosterol.